AGORA2 Streptococcus agalactiae GB00226: Bile acid metabolism
Organism: Streptococcus agalactiae GB00226
3 reactions and 6 genes.

reaction | equation | compartment | EC | gene rule | PMID
GDCABSHe: Glycodeoxycholate hydrolysis by bile salt hydrolase (EC 3.5.1.24) | Glycodeoxycholic Acid + Water -> deoxycholic acid + Glycine + proton | extracellular space | - | SAG0318_RS120055 or QOR44_RS09060 or WP_001866146.1 or QOR44_RS00735 or WP_001254339.1 | -
HC01459OR: rxn03289 | 3alpha,7alpha,12alpha,24-Tetrahydroxy-5beta-cholestanoyl-CoA + Nicotinamide adenine dinucleotide <-> 3alpha,7alpha,12alpha-trihydroxy-24-oxo-5beta-cholestan-26-oyl-CoA(4-) + proton + Nicotinamide adenine dinucleotide - reduced | cytosol | - | SAG0318_RS114240 | -
TDCABSHe: Taurodeoxycholate hydrolysis by bile salt hydrolase (EC 3.5.1.24) | Water + Taurodeoxycholic acid -> deoxycholic acid + Taurine | extracellular space | - | QOR44_RS09060 or SAG0318_RS120055 or QOR44_RS00735 or WP_001866146.1 or WP_001254339.1 | -